Butanoate metabolism in Porphyromonas uenonis DSM 23387
Subsystem of AGORA 1.03 Porphyromonas uenonis DSM 23387, a genome-scale metabolic model of Porphyromonas uenonis DSM 23387. It holds 10 reactions and 8 genes.

- 3-Butenoyl-CoA <=> crotonoyl-CoA(4-) in the cytosol. Vinylacetyl-CoA delta3-delta2-isomerase, encoded by g.242244.CDS.1654.
- crotonoyl-CoA(4-) + proton + Nicotinamide adenine dinucleotide - reduced => Butanoyl-CoA + Nicotinamide adenine dinucleotide in the cytosol. acyl-CoA dehydrogenase (butanoyl-CoA), encoded by g.242244.CDS.854.
- acetoacetate + Butanoyl-CoA <=> Acetoacetyl-CoA + butyrate in the cytosol. butyrate---acetoacetate CoA-transferase, encoded by g.242244.CDS.499 or g.242244.CDS.538.
- Acetoacetyl-CoA + proton + Nicotinamide adenine dinucleotide phosphate - reduced => (S)-3-hydroxybutanoyl-CoA(4-) + Nicotinamide adenine dinucleotide phosphate in the cytosol. acetoacetyl-CoA reductase reversible, encoded by (g.242244.CDS.413 or g.242244.CDS.1275) or (g.242244.CDS.413 or g.242244.CDS.1275).
- (S)-3-hydroxybutanoyl-CoA(4-) <=> (R)-3-hydroxybutanoyl-CoA(4-) in the cytosol. (S)-3-Hydroxybutanoyl-coa[c] 3-epimerase, no gene assigned.
- acetate + Butanoyl-CoA => Acetyl-CoA + butyrate in the cytosol. Butyryl-CoA:acetate CoA-transferase, no gene assigned.
- 4-Hydroxybutanoate + Acetyl-CoA <=> 4-Hydroxybutyryl-CoA + acetate in the cytosol. acetyl-CoA: 4-hydroxybutanoate CoA transferase, encoded by g.242244.CDS.1527 or g.242244.CDS.963.
- 4-Hydroxybutyryl-CoA <=> 3-Butenoyl-CoA + Water in the cytosol. 3-hydroxybutyryl-CoA dehydratase, encoded by g.242244.CDS.1654.
- crotonoyl-CoA(4-) + Oxidized ferredoxin + 2 proton + 2 Nicotinamide adenine dinucleotide - reduced <=> Butanoyl-CoA + Reduced ferredoxin + 2 Nicotinamide adenine dinucleotide in the cytosol. Conversion of crotonoyl-CoA to butyryl-CoA by Bcd-Etf complex, no gene assigned.
- Reduced ferredoxin [cytosol] + Nicotinamide adenine dinucleotide [cytosol] <=> Oxidized ferredoxin [cytosol] + proton [extracellular space] + Nicotinamide adenine dinucleotide - reduced [cytosol]. Ferredoxin:NAD oxidoreductase, generating a proton motive force, no gene assigned.

Genes: g.242244.CDS.1654, g.242244.CDS.1527, g.242244.CDS.963, g.242244.CDS.854, g.242244.CDS.499, g.242244.CDS.538, g.242244.CDS.413, g.242244.CDS.1275